One subsystem of Generated by homology with MetaCyc database (JunGeng/Microbiota-D3), a genome-scale metabolic model of Megasphaera elsdenii: 3 reactions and 5 genes.

- ATP + D-Glucose => ADP + D-glucose-6-phosphate + H+ in the system. glucokinase;alpha-D-glucopyranose 6-kinase;ATP:D-glucose 6-phosphotransferase;hexokinase (EC 2.7.1.1, 2.7.1.2), encoded by WP_054335965.1 or WP_054335989.1 or WP_054336004.1.
- D-glucose-6-phosphate <=> beta-D-fructofuranose 6-phosphate in the system. phosphohexose isomerase;phosphoglucose isomerase;glucose-6-phosphate isomerase;Glucose-6-phosphate isomerase;glucose 6-phosphate isomerase (EC 5.3.1.9), encoded by WP_054335892.1.
- ATP + beta-D-fructofuranose 6-phosphate => ADP + beta-D-fructose 1,6-bisphosphate + H+ in the system. 6-phosphofructokinase;6-phosphofructose kinase (EC 2.7.1.11), encoded by WP_036204186.1.

Genes: WP_054335965.1, WP_054335989.1, WP_054336004.1, WP_036204186.1, WP_054335892.1

Subsystem: 1,3-propanediol biosynthesis (engineered)